1496.5993.PATRIC.KEGGprot.bhi (csbl/cdifficile_diet_interactions): Lysine degradation
Organism: an organism or community that the file does not name
4 reactions and 4 genes.
The model file names no subsystems; reactions are grouped by the subsystem or pathway that their identifiers have in BiGG, VMH, KEGG or MetaCyc, so a group may be only a fragment of its pathway.
The model names genes by KEGG entries, such as tli:Tlie_1391. These are probably homologs, not this organism's own genes.

1. L-Lysine 2,3-aminomutase, EC 5.4.3.2
   L-Lysine <=> L-beta-Lysine  (cytosol)
   Genes: tli:Tlie_1391

2. 2,5-Diaminohexanoate:NAD+ oxidoreductase (deaminating), EC 1.4.1.12
   2,5-Diaminohexanoate + H2O + NAD <=> 2-Amino-5-oxohexanoate + NADH + NH3 + H+  (cytosol)
   Genes: cdf:CD630_04420

3. 2,5-Diaminohexanoate:NADP+ oxidoreductase (deaminating), EC 1.4.1.12
   H2O + NADP + 2,5-Diaminohexanoate <=> NADPH + NH3 + H+ + 2-Amino-5-oxohexanoate  (cytosol)
   Genes: cdf:CD630_04420

4. Butanoyl-CoA:acetoacetate CoA-transferase, EC 2.8.3.9
   Butyryl-CoA + Acetoacetate <=> Butyrate + Acetoacetyl-CoA  (cytosol)
   Genes: cdc:CD196_2518 or cdf:CD630_26780

Genes: tli:Tlie_1391, cdf:CD630_04420, cdc:CD196_2518, cdf:CD630_26780